Path2Models BMID000000141318: Taurine and hypotaurine metabolism
Organism: Rickettsia prowazekii str. BuV67-CWPP
3 reactions and 4 genes.
The model assigns no subsystems; reactions are grouped by the KEGG pathway of their KEGG reaction, so a group may be only a fragment of its pathway. Arrows are two-way because the pipeline did not curate directions.

- H2O + NAD(+) + L-glutamate ⇌ H(+) + NADH(2-) + NH4(+) + 2-oxoglutarate in the intracellular. L-glutamate:NAD+ oxidoreductase (deaminating) (EC 1.4.1.2, 1.4.1.3, 1.4.1.4), encoded by MA1_03665 or MA1_00430.
- CoA + acetyl phosphate(2-) ⇌ acetyl-CoA(4-) + phosphate in the intracellular. acetyl-CoA:phosphate acetyltransferase (EC 2.3.1.8), encoded by MA1_00520.
- acetyl phosphate(2-) + ADP ⇌ acetate + ATP in the intracellular. ATP:acetate phosphotransferase (EC 2.7.2.1, 2.7.2.15), encoded by MA1_00525.